Cysteine and methionine metabolism in Latilactobacillus curvatus
Subsystem of Lactobacillus curvatus strain RI-198 (Tjmoutinho/Lactobacillus), a genome-scale metabolic model of Latilactobacillus curvatus. It holds 5 reactions and 4 genes.
The model file names no subsystems; reactions are grouped by the subsystem or pathway that their identifiers have in BiGG, VMH, KEGG or MetaCyc, so a group may be only a fragment of its pathway.

- H2O + 5-Methylthioadenosine <-> Adenine + 5-Methylthio-D-ribose in the cytosol. Methylthioadenosine methylthioribohydrolase (EC 3.2.2.16, 3.2.2.9), encoded by 28038__SBML_DOT!SBML_DOT__peg_._640 and 28038__SBML_DOT!SBML_DOT__peg_._640.
- H2O + S-Adenosyl-homocysteine <-> Adenine + S-Ribosylhomocysteine in the cytosol. S-Adenosyl-L-homocysteine homocysteinylribohydrolase (EC 3.2.2.9), encoded by 28038__SBML_DOT!SBML_DOT__peg_._640 and 28038__SBML_DOT!SBML_DOT__peg_._640.
- H2O + ATP + L-Methionine -> Phosphate + PPi + S-Adenosyl-L-methionine + H+ in the cytosol. ATP:L-methionine S-adenosyltransferase (EC 2.5.1.6), encoded by 28038__SBML_DOT!SBML_DOT__peg_._1701.
- NAD + 3-Mercaptolactate <-> NADH + H+ + Mercaptopyruvate in the cytosol. 3-Mercaptolactate:NAD+ oxidoreductase (EC 1.1.1.27), encoded by 28038__SBML_DOT!SBML_DOT__peg_._949.
- H2O + S-Adenosyl-homocysteine <-> Homocysteine + Adenosine in the cytosol. S-Adenosyl-L-homocysteine hydrolase (EC 3.3.1.1), encoded by 28038__SBML_DOT!SBML_DOT__peg_._1878.

Genes: 28038__SBML_DOT!SBML_DOT__peg_._640, 28038__SBML_DOT!SBML_DOT__peg_._1701, 28038__SBML_DOT!SBML_DOT__peg_._949, 28038__SBML_DOT!SBML_DOT__peg_._1878